sucrose degradation VII (sucrose 3-dehydrogenase) in an organism or community that the file does not name
Subsystem of GCA_051201525.1 (dienerlab/2026_strain_course), a genome-scale metabolic model of an organism or community that the file does not name. It holds 3 reactions and 1 gene.

1. ATP:D-fructose 6-phosphotransferase, EC 2.7.1.1, 2.7.1.2
   ATP + D-Fructose => H+ + ADP + D-fructose-6-phosphate  (cytosol)
   Genes: CP170812_1_29
   KEGG R00760; MetaNetX MNXR106668

2. ATP:D-fructose 6-phosphotransferase, EC 2.7.1.1, 2.7.1.2
   ATP + D-Fructose => H+ + ADP + 6-O-phosphonato-beta-D-fructofuranose  (cytosol)
   Genes: CP170812_1_29

3. ATP:D-fructose 6-phosphotransferase, EC 2.7.1.1, 2.7.1.2
   ATP + FRUCTOSE => H+ + ADP + 6-O-phosphonato-beta-D-fructofuranose  (cytosol)
   Genes: CP170812_1_29